Cardiolipin Biosynthesis CL(16:0/20:2(11Z,14Z)/18:1(9Z)/18:4(6Z,9Z,12Z,15Z)) (SMP0281383)

Organism: Mus musculus
Category: Metabolite Pathway / Metabolic

Description:
Cardiolipin (CL) is an important component of the inner mitochondrial membrane where it constitutes about 20% of the total lipid composition. It is essential for the optimal function of numerous enzymes that are involved in mitochondrial energy metabolism (Wikipedia). Cardiolipin biosynthesis occurs mainly in the mitochondria, but there also exists an alternative synthesis route for CDP-diacylglycerol that takes place in the endoplasmic reticulum. This second route may supplement this pathway. All membrane-localized enzymes are coloured dark green in the image. First, dihydroxyacetone phosphate (or glycerone phosphate) from glycolysis is used by the cytosolic enzyme glycerol-3-phosphate dehydrogenase [NAD(+)] to synthesize sn-glycerol 3-phosphate. Second, the mitochondrial outer membrane enzyme glycerol-3-phosphate acyltransferase esterifies an acyl-group to the sn-1 position of sn-glycerol 3-phosphate to form 1-acyl-sn-glycerol 3-phosphate (lysophosphatidic acid or LPA). Third, the enzyme 1-acyl-sn-glycerol-3-phosphate acyltransferase converts LPA into phosphatidic acid (PA or 1,2-diacyl-sn-glycerol 3-phosphate) by esterifying an acyl-group to the sn-2 position of the glycerol backbone. PA is then transferred to the inner mitochondrial membrane to continue cardiolipin synthesis. Fourth, magnesium-dependent phosphatidate cytidylyltransferase catalyzes the conversion of PA into CDP-diacylglycerol. Fifth, CDP-diacylglycerol--glycerol-3-phosphate 3-phosphatidyltransferase synthesizes phosphatidylglycerophosphate (PGP). Sixth, phosphatidylglycerophosphatase and protein-tyrosine phosphatase dephosphorylates PGP to form phosphatidylglycerol (PG). Last, cardiolipin synthase catalyzes the synthesis of cardiolipin by transferring a phosphatidyl group from a second CDP-diacylglycerol to PG. It requires a divalent metal cation cofactor.

Proteins:
Glycerol-3-phosphate dehydrogenase [NAD(+)], cytoplasmic (Gpd1, P13707); Glycerol-3-phosphate dehydrogenase [NAD(+)], cytoplasmic (Gpd1, Q5DTS5); 1-Acyl-sn-glycerol-3-phosphate acyltransferase epsilon (Agpat5, Q9D1E8); 1-acyl-sn-glycerol-3-phosphate acyltransferase epsilon (Agpat5, Q8CGN6); Phosphatidate cytidylyltransferase 2 (Cds2, Q99L43); Phosphatidate cytidylyltransferase 2 (Cds2, Q6NSU1); CDP-diacylglycerol--glycerol-3-phosphate 3-phosphatidyltransferase, mitochondrial (Pgs1, Q8BHF7); CDP-diacylglycerol--glycerol-3-phosphate 3-phosphatidyltransferase, mitochondrial (Pgs1, Q8R4R7); Phosphatidylglycerophosphatase and protein-tyrosine phosphatase 1 (Ptpmt1, Q66GT5); Phosphatidylglycerophosphatase and protein-tyrosine phosphatase 1 (Ptpmt1, Q9D622); Glycerol-3-phosphate acyltransferase; Cardiolipin synthase

Genes in the diagram:
Gpam, Crls1

Metabolites:
Coenzyme A; Cytidine monophosphate; Cytidine triphosphate; Dihydroxyacetone phosphate; Eicosadienoyl-CoA; Glycerol 3-phosphate; Hydrogen Ion; LysoPA(16:0/0:0); NAD; NADH; PA(16:0/20:2(11Z,14Z)); PG(16:0/16:0); Phosphate; Pyrophosphate; Water

Reactions among these elements:
1. Dihydroxyacetone phosphate + NADH => Glycerol 3-phosphate + NAD; catalyst: Glycerol-3-phosphate dehydrogenase [NAD(+)], cytoplasmic (Gpd1)
2. LysoPA(16:0/0:0) + Eicosadienoyl-CoA => Coenzyme A + PA(16:0/20:2(11Z,14Z)); catalyst: 1-Acyl-sn-glycerol-3-phosphate acyltransferase epsilon

References:
PMID 3027100, PMID 3755721, PMID 3015943, PMID 1721057, PMID 16682971, PMID 16141072